One subsystem of KBase model GCF_001314945.1, a genome-scale metabolic model of Apilactobacillus kunkeei: 13 reactions and 16 genes.
The model file names no subsystems; reactions are grouped by the subsystem or pathway that their identifiers have in BiGG, VMH, KEGG or MetaCyc, so a group may be only a fragment of its pathway.

1. D-Glyceraldehyde-3-phosphate:NAD+ oxidoreductase(phosphorylating), EC 1.2.1.12, 1.2.1.59
   NAD + Phosphate + Glyceraldehyde3-phosphate <-> NADH + H+ + 1,3-Bisphospho-D-glycerate  (cytosol)
   Genes: APS55_RS00755

2. ATP:3-phospho-D-glycerate 1-phosphotransferase, EC 2.7.2.3
   ATP + 3-Phosphoglycerate <-> ADP + 1,3-Bisphospho-D-glycerate  (cytosol)
   Genes: APS55_RS00750

3. (S)-Lactate:NAD+ oxidoreductase, EC 1.1.1.27
   NAD + L-Lactate <-> NADH + Pyruvate + H+  (cytosol)
   Genes: APS55_RS01255 and APS55_RS07070

4. ATP:pyruvate 2-O-phosphotransferase, EC 2.7.1.40
   ATP + Pyruvate <-> ADP + Phosphoenolpyruvate + H+  (cytosol)
   Genes: APS55_RS06145

5. 2-phospho-D-glycerate hydro-lyase (phosphoenolpyruvate-forming), EC 4.2.1.11
   2-Phospho-D-glycerate <-> H2O + Phosphoenolpyruvate  (cytosol)
   Genes: APS55_RS00740

6. pyruvate:thiamin diphosphate acetaldehydetransferase (decarboxylating), EC 1.2.4.1, 2.2.1.6, 4.1.1.1
   Pyruvate + TPP + H+ -> CO2 + 2-Hydroxyethyl-ThPP  (cytosol)
   Genes: APS55_RS03515

7. D-glyceraldehyde-3-phosphate aldose-ketose-isomerase, EC 5.3.1.1
   Glyceraldehyde3-phosphate <-> Glycerone-phosphate  (cytosol)
   Genes: APS55_RS00745

8. ATP:beta-D-glucose 6-phosphotransferase, EC 2.7.1.1, 2.7.1.2
   ATP + beta-D-Glucose <-> ADP + H+ + beta-D-Glucose 6-phosphate  (cytosol)
   Genes: APS55_RS06385

9. beta-D-Glucose 6-phosphate ketol-isomerase, EC 5.3.1.9
   beta-D-Glucose 6-phosphate <-> D-fructose-6-phosphate  (cytosol)
   Genes: APS55_RS02135

10. alpha-D-Glucose 6-phosphate ketol-isomerase, EC 5.1.3.15, 5.3.1.9
   D-glucose-6-phosphate <-> beta-D-Glucose 6-phosphate  (cytosol)
   Genes: APS55_RS02135

11. 2-Phospho-D-glycerate 2,3-phosphomutase, EC 5.4.2.1, 5.4.2.11, 5.4.2.12
   2-Phospho-D-glycerate <-> 3-Phosphoglycerate  (cytosol)
   Genes: APS55_RS01070 and APS55_RS01480

12. Ethanol:NAD+ oxidoreductase, EC 1.1.1.1, 1.1.1.71
   NAD + Ethanol <-> NADH + H+ + Acetaldehyde  (cytosol)
   Genes: APS55_RS04680 and APS55_RS03100 and APS55_RS02075

13. alpha-D-Glucose 1-phosphate 1,6-phosphomutase, EC 5.4.2.2, 5.4.2.5
   Glucose-1-phosphate <-> D-glucose-6-phosphate  (cytosol)
   Genes: APS55_RS03995

Genes: APS55_RS06145, APS55_RS00755, APS55_RS02135, APS55_RS01255, APS55_RS07070, APS55_RS00745, APS55_RS06385, APS55_RS00750, APS55_RS01070, APS55_RS01480, APS55_RS04680, APS55_RS03100, APS55_RS02075, APS55_RS03515, APS55_RS00740, APS55_RS03995

Subsystem: Glycolysis / Gluconeogenesis